Organism: Homo sapiens
Category: Metabolic

## Steps
1. NADH + Dihydroxyacetone phosphate + Hydrogen Ion => NAD + Glycerol 3-phosphate; enzyme: Glycerol-3-phosphate dehydrogenase [NAD(+)], cytoplasmic (GPD1)
2. Isoeicosanoyl-CoA + Glycerol 3-phosphate => Coenzyme A + LPA(i-20:0/0:0); enzyme: Glycerol-3-phosphate acyltransferase 1, mitochondrial (GPAM)
3. Anteisoheptadecanoyl-CoA + LPA(i-20:0/0:0) => Coenzyme A + PA(i-20:0/a-17:0); enzyme: 1-acyl-sn-glycerol-3-phosphate acyltransferase alpha (AGPAT1)
4. Water + PA(i-20:0/a-17:0) => DG(i-20:0/a-17:0/0:0) + Phosphate; enzyme: Phosphatidate phosphatase LPIN1 (LPIN1)
5. DG(i-20:0/a-17:0/0:0) + Isoheptadecanoyl-CoA => Coenzyme A + TG(i-20:0/a-17:0/i-17:0); enzyme: Diacylglycerol O-acyltransferase 1 (DGAT1)

## Linked pathways
Glycolysis via Dihydroxyacetone phosphate

## Proteins
Glycerol-3-phosphate acyltransferase 1, mitochondrial (GPAM, Q9HCL2); Glycerol-3-phosphate dehydrogenase [NAD(+)], cytoplasmic (GPD1, P21695); 1-acyl-sn-glycerol-3-phosphate acyltransferase alpha (AGPAT1, Q99943); Diacylglycerol O-acyltransferase 1 (DGAT1, O75907); Phosphatidate phosphatase LPIN1 (LPIN1, Q14693)

## Metabolites
Anteisoheptadecanoyl-CoA; Coenzyme A; DG(i-20:0/a-17:0/0:0); Dihydroxyacetone phosphate; Glycerol 3-phosphate; Hydrogen Ion; Isoeicosanoyl-CoA; Isoheptadecanoyl-CoA; LPA(i-20:0/0:0); NAD; NADH; PA(i-20:0/a-17:0); Phosphate; TG(i-20:0/a-17:0/i-17:0); Water

## Summary
A triglyceride (TG, triacylglycerol, TAG, or triacylglyceride) is an ester derived from glycerol and three fatty acids. Triglycerides are the main constituents of body fat in humans and other animals, as well as vegetable fat. They are also present in the blood to enable the bidirectional transference of adipose fat and blood glucose from the liver, and are a major component of human skin oils. (Wikipedia) De novo biosynthesis of triglycerides is also known as the phosphatidic acid pathway, and it is mainly associated with the liver and adipose tissue. All membrane-localized enzymes are coloured dark green in the image. First, dihydroxyacetone phosphate (or glycerone phosphate) from glycolysis is used by the cytosolic enzyme glycerol-3-phosphate dehydrogenase [NAD(+)] to synthesize sn-glycerol 3-phosphate. Second, the mitochondrial outer membrane enzyme glycerol-3-phosphate acyltransferase esterifies an acyl-group to the sn-1 position of sn-glycerol 3-phosphate to form 1-acyl-sn-glycerol 3-phosphate (lysophosphatidic acid or LPA). The next three steps are localized to the endoplasmic reticulum membrane. The enzyme 1-acyl-sn-glycerol-3-phosphate acyltransferase converts LPA into phosphatidic acid (1,2-diacyl-sn-glycerol 3-phosphate) by esterifying an acyl-group to the sn-2 position of the glycerol backbone. Next, magnesium-dependent phosphatidate phosphatase catalyzes the conversion of phosphatidic acid into diacylglycerol. Last, the enzyme diacylglycerol O-acyltransferase synthesizes triacylglycerol from diacylglycerol and a fatty acyl-CoA.

## References
PMID 18238778, PMID 21873652, PMID 16214399, PMID 8944226, PMID 24549054, PMID 7772607, PMID 14702039, PMID 17974005

Pathway: De Novo Triacylglycerol Biosynthesis TG(i-20:0/a-17:0/i-17:0) (SMP0040295, PW041199)